Biosynthesis of nucleotide sugars - Caldicellulosiruptor acetigenus I77R1B
KEGG pathway cki01250
Organism: Caldicellulosiruptor acetigenus I77R1B (Prokaryotes > Bacteria > other Bacillota > Caldicellulosiruptor)
Genes are placed on KEGG's reference pathway by orthology. The organism may not use every step.
Class: Pathway map

UDP-MurNAc biosynthesis, Fru-6P => UDP-MurNAc (module M00995, complete in this genome):
1) D-Fructose 6-phosphate => D-Glucosamine 6-phosphate. L-Glutamine + D-Fructose 6-phosphate <=> L-Glutamate + D-Glucosamine 6-phosphate (R00768, EC 2.6.1.16). Catalysed by glutamine---fructose-6-phosphate transaminase (isomerizing): Calkr_2351.
2) D-Glucosamine 6-phosphate => alpha-D-Glucosamine 1-phosphate. alpha-D-Glucosamine 1-phosphate <=> D-Glucosamine 6-phosphate (R02060, EC 5.4.2.10). Catalysed by phosphoglucosamine mutase: Calkr_2352.
3) alpha-D-Glucosamine 1-phosphate => N-Acetyl-alpha-D-glucosamine 1-phosphate. Acetyl-CoA + alpha-D-Glucosamine 1-phosphate <=> CoA + N-Acetyl-alpha-D-glucosamine 1-phosphate (R05332, EC 2.3.1.157). Catalysed by bifunctional UDP-N-acetylglucosamine pyrophosphorylase / glucosamine-1-phosphate N-acetyltransferase: Calkr_0593.
4) N-Acetyl-alpha-D-glucosamine 1-phosphate => UDP-N-acetyl-alpha-D-glucosamine. UTP + N-Acetyl-alpha-D-glucosamine 1-phosphate <=> Diphosphate + UDP-N-acetyl-alpha-D-glucosamine (R00416, EC 2.7.7.23). Catalysed by bifunctional UDP-N-acetylglucosamine pyrophosphorylase / glucosamine-1-phosphate N-acetyltransferase: Calkr_0593.
5) UDP-N-acetyl-alpha-D-glucosamine => UDP-N-acetyl-3-(1-carboxyvinyl)-D-glucosamine. Phosphoenolpyruvate + UDP-N-acetyl-alpha-D-glucosamine <=> UDP-N-acetyl-3-(1-carboxyvinyl)-D-glucosamine + Orthophosphate (R00660, EC 2.5.1.7). Catalysed by UDP-N-acetylglucosamine 1-carboxyvinyltransferase: Calkr_0184, Calkr_0588, Calkr_1934.
6) UDP-N-acetyl-3-(1-carboxyvinyl)-D-glucosamine => UDP-N-acetylmuramate. UDP-N-acetylmuramate + NAD+ <=> UDP-N-acetyl-3-(1-carboxyvinyl)-D-glucosamine + NADH + H+ (R03191, EC 1.3.1.98). Catalysed by UDP-N-acetylmuramate dehydrogenase: Calkr_0279. Alternatively: UDP-N-acetylmuramate + NADP+ <=> UDP-N-acetyl-3-(1-carboxyvinyl)-D-glucosamine + NADPH + H+ (R03192, EC 1.3.1.98). Catalysed by UDP-N-acetylmuramate dehydrogenase: Calkr_0279.

UDP-L-FucNAc biosynthesis, UDP-GlcNAc => UDP-L-FucNAc (module M00923, complete in this genome):
1) UDP-N-acetyl-alpha-D-glucosamine => UDP-2-acetamido-2,6-dideoxy-beta-L-arabino-hexos-4-ulose. UDP-N-acetyl-alpha-D-glucosamine <=> UDP-2-acetamido-2,6-dideoxy-beta-L-arabino-hexos-4-ulose + H2O (R09697, EC 4.2.1.115). Catalysed by UDP-N-acetylglucosamine 4,6-dehydratase: Calkr_2281.
2) UDP-2-acetamido-2,6-dideoxy-beta-L-arabino-hexos-4-ulose <=> UDP-2-acetamido-2,6-dideoxy-beta-L-lyxo-4-hexulose (R12553, EC 1.1.1.367). Catalysed by UDP-2-acetamido-2,6-beta-L-arabino-hexul-4-ose reductase: Calkr_2280.
3) UDP-2-acetamido-2,6-dideoxy-beta-L-lyxo-4-hexulose => UDP-2-acetamido-2,6-dideoxy-beta-L-talose. UDP-2-acetamido-2,6-dideoxy-beta-L-lyxo-4-hexulose + NADPH + H+ <=> UDP-2-acetamido-2,6-dideoxy-beta-L-talose + NADP+ (R12552, EC 1.1.1.367). Catalysed by UDP-2-acetamido-2,6-beta-L-arabino-hexul-4-ose reductase: Calkr_2280.
4) UDP-2-acetamido-2,6-dideoxy-beta-L-talose <=> UDP-N-acetyl-beta-L-fucosamine (R10676, EC 5.1.3.28). Catalysed by UDP-N-acetyl-L-fucosamine synthase: Calkr_2279.

GDP-Man biosynthesis, Fru-6P => GDP-Man (module M01000, complete in this genome):
1) D-Fructose 6-phosphate <=> D-Mannose 6-phosphate. D-Mannose 6-phosphate <=> D-Fructose 6-phosphate (R00772, EC 5.3.1.8). Catalysed by glucose/mannose-6-phosphate isomerase: Calkr_0573.
2) D-Mannose 6-phosphate <=> D-Mannose 1-phosphate (R01818, EC 5.4.2.8). Catalysed by mannose-1-phosphate guanylyltransferase / phosphomannomutase: Calkr_0230.
3) D-Mannose 1-phosphate => GDP-mannose. GTP + D-Mannose 1-phosphate <=> Diphosphate + GDP-mannose (R00885, EC 2.7.7.13). Catalysed by mannose-1-phosphate guanylyltransferase: Calkr_0339, Calkr_1456; mannose-1-phosphate guanylyltransferase / phosphomannomutase: Calkr_0230.

UDP-Gal biosynthesis, Gal => UDP-Gal (module M00554, complete in this genome):
1) alpha-D-Galactose => alpha-D-Galactose 1-phosphate. ATP + alpha-D-Galactose <=> ADP + alpha-D-Galactose 1-phosphate (R01092, EC 2.7.1.6). Catalysed by galactokinase: Calkr_0944.
2) alpha-D-Galactose 1-phosphate => UDP-alpha-D-galactose. UDP-glucose + alpha-D-Galactose 1-phosphate <=> D-Glucose 1-phosphate + UDP-alpha-D-galactose (R00955, EC 2.7.7.12). Catalysed by UDPglucose--hexose-1-phosphate uridylyltransferase: Calkr_0943.

GDP-L-Fuc biosynthesis, GDP-Man => GDP-L-Fuc (module M01016, complete in this genome):
1) GDP-mannose => GDP-4-dehydro-6-deoxy-D-mannose. GDP-mannose <=> GDP-4-dehydro-6-deoxy-D-mannose + H2O (R00888, EC 4.2.1.47). Catalysed by GDPmannose 4,6-dehydratase: Calkr_2449.
2) GDP-4-dehydro-6-deoxy-D-mannose => GDP-L-fucose. GDP-L-fucose + NADP+ <=> GDP-4-dehydro-6-deoxy-D-mannose + NADPH + H+ (R05692, EC 1.1.1.271). Catalysed by GDP-L-fucose synthase: Calkr_2448.

UDP-ManNAc3NAcA biosynthesis, UDP-GlcNAc => UDP-ManNAc3NAcA (module M01035, partly present):
1) UDP-N-acetyl-alpha-D-glucosamine => UDP-N-acetyl-2-amino-2-deoxy-D-glucuronate. UDP-N-acetyl-alpha-D-glucosamine + 2 NAD+ + H2O <=> UDP-N-acetyl-2-amino-2-deoxy-D-glucuronate + 2 NADH + 2 H+ (R00421, EC 1.1.1.136). Catalysed by UDP-N-acetyl-D-glucosamine dehydrogenase: Calkr_0855, Calkr_1219.
2) UDP-N-acetyl-2-amino-2-deoxy-D-glucuronate => UDP-2-acetamido-2-deoxy-alpha-D-ribo-hex-3-uluronate. UDP-N-acetyl-2-amino-2-deoxy-D-glucuronate + NAD+ <=> UDP-2-acetamido-2-deoxy-alpha-D-ribo-hex-3-uluronate + NADH + H+ (R10140, EC 1.1.1.335). Catalysed by UDP-N-acetyl-2-amino-2-deoxyglucuronate dehydrogenase: Calkr_1220, Calkr_2363.
3) UDP-2-acetamido-2-deoxy-alpha-D-ribo-hex-3-uluronate => UDP-2-acetamido-3-amino-2,3-dideoxy-alpha-D-glucuronate. Reaction R10141. No gene is listed for this step.
4) UDP-2-acetamido-3-amino-2,3-dideoxy-alpha-D-glucuronate => UDP-2,3-diacetamido-2,3-dideoxy-alpha-D-glucuronate. Acetyl-CoA + UDP-2-acetamido-3-amino-2,3-dideoxy-alpha-D-glucuronate <=> CoA + UDP-2,3-diacetamido-2,3-dideoxy-alpha-D-glucuronate (R10100, EC 2.3.1.201). Catalysed by UDP-2-acetamido-3-amino-2,3-dideoxy-glucuronate N-acetyltransferase: Calkr_1221.
5) UDP-2,3-diacetamido-2,3-dideoxy-alpha-D-glucuronate => UDP-2,3-diacetamido-2,3-dideoxy-alpha-D-mannuronate. Reaction R09600. No gene is listed for this step.

UDP-Glc biosynthesis, Glc => UDP-Glc (module M00549, partly present):
1) alpha-D-Glucose => alpha-D-Glucose 6-phosphate. ATP + alpha-D-Glucose <=> ADP + alpha-D-Glucose 6-phosphate (R01786, EC 2.7.1.2). Catalysed by glucokinase: Calkr_2045.
2) alpha-D-Glucose 6-phosphate => D-Glucose 1-phosphate. Reaction R00959. No gene is listed for this step.
3) D-Glucose 1-phosphate => UDP-glucose. UTP + D-Glucose 1-phosphate <=> Diphosphate + UDP-glucose (R00289, EC 2.7.7.9). Catalysed by UTP--glucose-1-phosphate uridylyltransferase: Calkr_1134.

UDP-Xyl/L-Ara biosynthesis, UDP-Glc => UDP-Xyl => UDP-L-Ala (module M00997, partly present):
1) UDP-glucose => UDP-glucuronate. UDP-glucose + H2O + 2 NAD+ <=> UDP-glucuronate + 2 NADH + 2 H+ (R00286, EC 1.1.1.22). Catalysed by UDPglucose 6-dehydrogenase: Calkr_2446.
2) UDP-glucuronate => UDP-D-xylose. UDP-glucuronate <=> UDP-D-xylose + CO2 (R01384, EC 4.1.1.35). Catalysed by UDP-glucuronate decarboxylase: Calkr_2445.
3) UDP-D-xylose <=> UDP-L-arabinose. Reaction R01473. No gene is listed for this step.

Further reactions:
  UDP-N-acetyl-alpha-D-glucosamine <=> UDP-N-acetyl-D-mannosamine (R00420, EC 5.1.3.14). Catalysed by UDP-N-acetylglucosamine 2-epimerase (non-hydrolysing): Calkr_0756.
  UDP-glucose <=> UDP-alpha-D-galactose (R00291, EC 5.1.3.2). Catalysed by UDP-glucose 4-epimerase: Calkr_0945, Calkr_1131.
  D-Glucose 1-phosphate => ADP-glucose. ATP + D-Glucose 1-phosphate <=> Diphosphate + ADP-glucose (R00948, EC 2.7.7.27). Catalysed by glucose-1-phosphate adenylyltransferase: Calkr_2039, Calkr_2040.
  alpha-D-Glucose 6-phosphate <=> D-Fructose 6-phosphate (R13199, EC 5.3.1.9). Catalysed by glucose/mannose-6-phosphate isomerase: Calkr_0573.
  D-Fructose => D-Fructose 6-phosphate. ATP + D-Fructose <=> ADP + D-Fructose 6-phosphate (R00760, EC 2.7.1.4). Catalysed by fructokinase: Calkr_0462.

Modules complete in this genome:
  UDP-Gal biosynthesis, Gal => UDP-Gal (M00554)
  UDP-L-FucNAc biosynthesis, UDP-GlcNAc => UDP-L-FucNAc (M00923)
  UDP-GlcNAc biosynthesis, prokaryotes, Fru-6P => UDP-GlcNAc (M00909)
  UDP-MurNAc biosynthesis, Fru-6P => UDP-MurNAc (M00995)
  GDP-L-Fuc biosynthesis, GDP-Man => GDP-L-Fuc (M01016)
  GDP-Man biosynthesis, Fru-6P => GDP-Man (M01000)
